AGORA2 Helicobacter pylori GAM103Bi: Nucleotide interconversion
Organism: Helicobacter pylori GAM103Bi
52 reactions and 27 genes.
Reactions are grouped by the subsystem they have in other AGORA2 strains.

1. 2,3-Cyclic UMP 3-nucleotidohydrolase, EC 3.1.4.16
   2,3-cyclic UMP(1-) + H2O → 3-UMP(2-) + H+  (cytoplasm)
   Genes: HMPREF1393_RS09640 or WP_025452316.1

2. 2,3-Cyclic CMP 3-nucleotidohydrolase, EC 3.1.4.16
   2,3-Cyclic CMP + H2O → 3-cmp + H+  (cytoplasm)
   Genes: HMPREF1393_RS09640 or WP_025452316.1

3. 2,3-Cyclic AMP 3-nucleotidohydrolase, EC 3.1.4.16
   2,3-Cyclic AMP + H2O → 3-AMP(2-) + H+  (cytoplasm)
   Genes: HMPREF1393_RS09640 or WP_025452316.1

4. 2,3-Cyclic GMP 3-nucleotidohydrolase, EC 3.1.4.16
   2,3-Cyclic GMP + H2O → 3-GMP + H+  (cytoplasm)
   Genes: HMPREF1393_RS09640 or WP_025452316.1

5. Adenylate Kinase, EC 2.7.4.3
   AMP + ATP ⇌ 2 ADP  (cytoplasm)
   Genes: 1159021.3.1359_17.peg

6. adenylate kinase (Inorganic triphosphate), EC 2.7.4.3
   AMP + triphosphate(5-) ⇌ ADP + Diphosphate  (cytoplasm)
   Genes: HMPREF1393_RS05225 or WP_001926104.1

7. Adentylate Kinase (GTP), EC 2.7.4.10, 2.7.4.4
   AMP + GTP ⇌ ADP + GDP  (cytoplasm)
   Genes: 1159021.3.1359_17.peg

8. Adenosine Kinase, EC 2.7.1.20, 2.7.1.74
   Adenosine + ATP → ADP + AMP + H+  (cytoplasm)
   Genes: HMPREF1393_RS07035 or WP_001926298.1

9. 3, 5-Bisphosphate Nucleotidase, EC 3.1.3.7, 3.1.3.97
   H2O + adenosine 3,5-bismonophosphate(4-) → AMP + phosphate  (cytoplasm)

10. Cytidylate Kinase (CMP), EC 2.7.4.14, 2.7.4.25
   ATP + CMP ⇌ ADP + CDP  (cytoplasm)

11. adenylate kinase (CTP)
   AMP + CTP ⇌ ADP + CDP  (cytoplasm)
   Genes: 1159021.3.1359_17.peg

12. Nucleoside-Diphosphate Kinase (ATP:CDP), EC 2.7.4.6
   ATP + CDP ⇌ ADP + CTP  (cytoplasm)
   Genes: HMPREF1393_RS10105 or WP_000813745.1

13. dCTP deaminase, EC 3.5.4.13
   CTP + H2O + H+ → Ammonium + UTP  (cytoplasm)
   Genes: WP_000523105.1 or HMPREF1393_RS08045

14. CTP Synthase (NH3), EC 6.3.4.2
   ATP + Ammonium + UTP → ADP + CTP + 2 H+ + phosphate  (cytoplasm)
   Genes: HMPREF1393_RS03170

15. Nucleoside-Diphosphate Kinase (ATP:UDP), EC 2.7.4.6
   ATP + UDP ⇌ ADP + UTP  (cytoplasm)
   Genes: 1159021.3.799_16.peg

16. Uridine triphosphate:AMP phosphotransferase, EC 2.7.4.10
   AMP + UTP ⇌ ADP + UDP  (cytoplasm)
   Genes: 1159021.3.1359_17.peg

17. Ribonucleoside-Diphosphate Reductase (CDP), EC 1.17.4.1
   CDP + Reduced thioredoxin → dCDP + H2O + Oxidized thioredoxin  (cytoplasm)
   Genes: HMPREF1393_RS08005 or HMPREF1393_RS04385

18. adenylate kinase (dCTP)
   AMP + dCTP ⇌ ADP + dCDP  (cytoplasm)
   Genes: 1159021.3.1359_17.peg

19. Nucleoside-Diphosphate Kinase (ATP:dCDP), EC 2.7.4.6
   ATP + dCDP ⇌ ADP + dCTP  (cytoplasm)
   Genes: HMPREF1393_RS10105 or WP_000813745.1

20. dCTP deaminase, EC 3.5.4.13
   dCTP + H2O + H+ → dUTP + Ammonium  (cytoplasm)
   Genes: WP_000523105.1 or HMPREF1393_RS08045

21. adenylate kinase (dUTP)
   AMP + dUTP ⇌ ADP + dUDP  (cytoplasm)
   Genes: 1159021.3.1359_17.peg

22. Nucleoside-Diphosphate Kinase (ATP:dUDP), EC 2.7.4.6
   ATP + dUDP ⇌ ADP + dUTP  (cytoplasm)
   Genes: HMPREF1393_RS10105 or WP_000813745.1

23. ATP:dUMP Phosphotransferase, EC 3.2.1.18
   ATP + dUMP ⇌ ADP + dUDP  (cytoplasm)
   Genes: WP_001058027.1 or HMPREF1393_RS03285 or WP_002206750.1

24. Deoxyguanylate Kinase (dGMP:ATP), EC 2.7.4.12, 2.7.4.13, 2.7.4.8
   ATP + dGMP ⇌ ADP + dGDP  (cytoplasm)
   Genes: HMPREF1393_RS03285 or WP_001058027.1 or HMPREF1393_RS03285 or WP_001058027.1

25. adenylate kinase (dGTP)
   AMP + dGTP ⇌ ADP + dGDP  (cytoplasm)
   Genes: 1159021.3.1359_17.peg

26. Nucleoside-Diphosphate Kinase (ATP:dGDP), EC 2.7.4.6
   ATP + dGDP ⇌ ADP + dGTP  (cytoplasm)
   Genes: HMPREF1393_RS10105 or WP_000813745.1

27. Deoxyuridine Phosphorylase, EC 2.4.2.1, 2.4.2.2, 2.4.2.3, 2.4.2.4
   Deoxyuridine + phosphate ⇌ 2-Deoxy-D-ribose 1-phosphate + uracil  (cytoplasm)
   Genes: HMPREF1393_RS06120 or WP_000187723.1

28. Nucleoside-Diphosphate Kinase (ATP:GDP), EC 2.7.4.6
   ATP + GDP ⇌ ADP + GTP  (cytoplasm)
   Genes: HMPREF1393_RS10105 or WP_000813745.1

29. Nucleoside-Diphosphate Kinase (ATP:DIDP), EC 2.7.4.6
   ATP + dIDP ⇌ ADP + dITP(4-)  (cytoplasm)
   Genes: WP_000813745.1

30. Nucleoside-Diphosphate Kinase (ATP:IDP), EC 2.7.4.6
   ATP + IDP(3-) ⇌ ADP + ITP(3-)  (cytoplasm)
   Genes: HMPREF1393_RS10105 or WP_000813745.1

31. ATP:nucleoside-phosphate phosphotransferase
   ATP + Nucleoside phosphate ⇌ ADP + Nucleoside diphosphate  (cytoplasm)
   Genes: HMPREF1393_RS03285 or WP_001058027.1

32. guanosine-3,5-bis(diphosphate) 3-diphosphatase, EC 3.1.7.2
   H2O + Guanosine 3,5-bis(diphosphate) → GDP + Diphosphate  (cytoplasm)
   Genes: HMPREF1393_RS06440

33. Purine-Nucleoside Phosphorylase (Adenosine), EC 2.4.2.1
   Adenosine + phosphate ⇌ Adenine + alpha-D-Ribose 1-phosphate  (cytoplasm)
   Genes: HMPREF1393_RS06120 or WP_000187723.1

34. Purine-Nucleoside Phosphorylase (Xanthosine), EC 2.4.2.-, 2.4.2.1
   phosphate + xanthosine ⇌ alpha-D-Ribose 1-phosphate + Xanthine  (cytoplasm)
   Genes: HMPREF1393_RS06120 or WP_000187723.1

35. Ribonucleoside-Diphosphate Reductase (ADP), EC 1.17.4.1
   ADP + Reduced thioredoxin → dADP + H2O + Oxidized thioredoxin  (cytoplasm)
   Genes: HMPREF1393_RS08005 or HMPREF1393_RS04385

36. adenylate kinase (dATP)
   AMP + dATP ⇌ ADP + dADP  (cytoplasm)
   Genes: 1159021.3.1359_17.peg

37. guanylate kinase (GMPdATP), EC 2.7.4.8
   dATP + GMP ⇌ dADP + GDP  (cytoplasm)
   Genes: WP_001058027.1 or HMPREF1393_RS03285

38. Nucleoside-Diphosphate Kinase (ATP:dADP), EC 2.7.4.6
   ATP + dADP ⇌ ADP + dATP  (cytoplasm)
   Genes: HMPREF1393_RS10105 or WP_000813745.1

39. ATP:AMP Phosphotransferase Ec:2.7.4.11
   ATP + dAMP(2-) ⇌ ADP + dADP  (cytoplasm)
   Genes: HMPREF1393_RS05225 or WP_001926104.1

40. Ribonucleoside-Diphosphate Reductase (GDP), EC 1.17.4.1
   GDP + Reduced thioredoxin → dGDP + H2O + Oxidized thioredoxin  (cytoplasm)
   Genes: HMPREF1393_RS08005 or HMPREF1393_RS04385

41. Ribonucleoside-Diphosphate Reductase (UDP), EC 1.17.4.1
   Reduced thioredoxin + UDP → dUDP + H2O + Oxidized thioredoxin  (cytoplasm)
   Genes: HMPREF1393_RS08005 or HMPREF1393_RS04385

42. Sulfate Adenylyltransferase, EC 2.7.7.4
   ATP + H+ + sulfate → 5-adenylyl sulfate(2-) + Diphosphate  (cytoplasm)
   Genes: 1159021.3.291_11.peg

43. Thymidylate Synthase, EC 2.1.1.45
   dUMP + 5,10-Methylenetetrahydrofolate → 7,8-Dihydrofolate + dTMP  (cytoplasm)

44. DTMP Kinase, EC 2.7.4.12, 2.7.4.13, 2.7.4.9
   ATP + dTMP → ADP + dTDP  (cytoplasm)
   Genes: HMPREF1393_RS04710 or WP_002206750.1

45. adenylate kinase (dTTP)
   AMP + dTTP ⇌ ADP + dTDP  (cytoplasm)
   Genes: 1159021.3.1359_17.peg

46. Nucleoside-Diphosphate Kinase (ATP:dTDP), EC 2.7.4.6
   ATP + dTDP ⇌ ADP + dTTP  (cytoplasm)
   Genes: HMPREF1393_RS10105 or WP_000813745.1

47. UMP Kinase, EC 2.7.4.14, 2.7.4.22, 2.7.4.4
   ATP + UMP ⇌ ADP + UDP  (cytoplasm)
   Genes: WP_001926104.1 or HMPREF1393_RS05225 or HMPREF1393_RS03285 or WP_001058027.1

48. Adenylosuccinate Synthase, EC 6.3.4.4
   L-aspartate + GTP + IMP → N6-(1,2-Dicarboxyethyl)-AMP + GDP + 2 H+ + phosphate  (cytoplasm)
   Genes: 1159021.3.1034.peg

49. Guanylate Kinase (GMP:ATP), EC 2.7.4.8
   ATP + GMP ⇌ ADP + GDP  (cytoplasm)
   Genes: WP_001058027.1 or HMPREF1393_RS03285 or HMPREF1393_RS03285 or WP_001058027.1

50. GMP Reductase, EC 1.7.1.7
   GMP + 2 H+ + NADPH → IMP + NADP+ + Ammonium  (cytoplasm)
   Genes: 1159021.3.199.peg

51. IMP Dehydrogenase, EC 1.1.1.205
   H2O + IMP + NAD+ → H+ + NADH + Xanthosine 5-phosphate  (cytoplasm)
   Genes: 1159021.3.422_19.peg

52. GMP Synthase, EC 6.3.5.2
   ATP + L-glutamine + H2O + Xanthosine 5-phosphate → AMP + L-glutamate + GMP + 2 H+ + Diphosphate  (cytoplasm)
   Genes: 1159021.3.247_17.peg

Genes: HMPREF1393_RS09640, WP_025452316.1, 1159021.3.1359_17.peg, HMPREF1393_RS05225, WP_001926104.1, HMPREF1393_RS07035, WP_001926298.1, 1159021.3.1034.peg, HMPREF1393_RS03170, WP_000523105.1, HMPREF1393_RS08045, HMPREF1393_RS03285, WP_001058027.1, HMPREF1393_RS04710, WP_002206750.1, HMPREF1393_RS06120, WP_000187723.1, 1159021.3.199.peg, 1159021.3.247_17.peg, 1159021.3.422_19.peg, HMPREF1393_RS10105, WP_000813745.1, 1159021.3.799_16.peg, HMPREF1393_RS06440, HMPREF1393_RS08005, HMPREF1393_RS04385, 1159021.3.291_11.peg